AGORA2 Bacillus cereus BAG1X1 2: Heme synthesis
Organism: Bacillus cereus BAG1X1 2
10 reactions and 17 genes.

1. glutamate-1-semialdehyde aminotransferase, EC 5.4.3.8
   L-Glutamate 1-semialdehyde <-> 5-Amino-4-oxopentanoate  (cytosol)
   Genes: ICE_RS23830 or ICE_RS18340

2. Porphobilinogen Synthase, EC 4.2.1.24
   2 5-Amino-4-oxopentanoate -> 2 H2O + H+ + Porphobilinogen  (cytosol)
   Genes: ICE_RS18345

3. Hydroxymethylbilane Synthase, EC 2.5.1.61, 4.3.1.8
   H2O + 4 Porphobilinogen -> Hydroxymethylbilane + 4 Ammonium  (cytosol)
   Genes: ICE_RS18355

4. Uroporphyrinogen-Iii Synthase, EC 4.2.1.75
   Hydroxymethylbilane -> H2O + Uroporphyrinogen III  (cytosol)
   Genes: (ICE_RS18350 or ICE_RS06480 or WP_000992341.1) or (WP_000598139.1 or ICE_RS07325)

5. Uroporphyrinogen Decarboxylase (Uroporphyrinogen Iii), EC 4.1.1.37
   4 H+ + Uroporphyrinogen III -> 4 CO2 + Coproporphyrinogen III  (cytosol)
   Genes: ICE_RS01735

6. Coproporphyrinogen Oxidase (O2 Required), EC 1.3.3.3
   Coproporphyrinogen III + 2 H+ + O2 -> 2 CO2 + 2 H2O + Protoporphyrinogen IX  (cytosol)
   Genes: ICE_RS06535 or ICE_RS17625

7. protoporphyrin hydrolase, EC 1.3.3.4
   3 O2 + 2 Protoporphyrinogen IX -> 6 H2O + 2 Protoporphyrin  (cytosol)
   Genes: ICE_RS01745 or ICE_RS07640

8. Ferrochelatase, Cytosol
   Fe2+ + Protoporphyrin -> 2 H+ + Protoheme  (cytosol)
   Genes: ICE_RS01740 or ICE_RS02095

9. Heme O synthase, EC 2.5.1.-
   Farnesyl diphosphate + H2O + Protoheme -> Heme O + Diphosphate  (cytosol)
   Genes: ICE_RS15775

10. uroporphyrinogen decarboxylase (uroporphyrinogen I), EC 4.1.1.37
   UroporphyrinogenI + 4 H+ -> 4 CO2 + Coproporphyrinogen I  (cytosol)
   Genes: ICE_RS01735